AGORA2 Streptococcus pneumoniae GA19101: Valine, leucine, and isoleucine metabolism
Organism: Streptococcus pneumoniae GA19101
22 reactions and 15 genes.

- (R)-2,3-Dihydroxy-3-methylbutanoate => 3-methyl-2-oxobutanoate + Water in the cytosol. dihydroxy-acid dehydratase (2,3-dihydroxy-3-methylbutanoate) (EC 4.2.1.9), encoded by 760798.3.2027.peg.
- 3-Carboxy-3-hydroxy-4-methylpentanoate + Coenzyme A + proton <=> 3-methyl-2-oxobutanoate + Acetyl-CoA + Water in the cytosol. 3-methyl-2-oxobutanoate synthase (EC 2.3.3.13, 4.1.3.12), encoded by 760798.3.1219.peg or 760798.3.1220.peg or 760798.3.962.peg.
- 2-Oxoglutarate + L-valine <=> 3-methyl-2-oxobutanoate + L-glutamate in the cytosol. Valine Transaminase (EC 2.6.1.42, 2.6.1.6), encoded by 760798.3.761_18.peg or 760798.3.957_18.peg.
- 2-Oxoglutarate + L-isoleucine <=> 3-methyl-2-oxopentanoate + L-glutamate in the cytosol. Isoleucine Transaminase (EC 2.6.1.42), encoded by 760798.3.761_18.peg or 760798.3.957_18.peg.
- 3-methyl-2-oxopentanoate + Coenzyme A + Nicotinamide adenine dinucleotide => 2-methylbutanoyl-CoA(4-) + Carbon dioxide + Nicotinamide adenine dinucleotide - reduced in the cytosol. 2-oxoisovalerate dehydrogenase (acylating; 3-methyl-2-oxopentanoate) (EC 1.2.1.25), no gene assigned.
- 2-Oxoglutarate + L-leucine <=> 4-methyl-2-oxopentanoate + L-glutamate in the cytosol. Leucine Transaminase (EC 2.6.1.42, 2.6.1.6, 2.6.1.67), encoded by 760798.3.761_18.peg or 760798.3.957_18.peg.
- 4-methyl-2-oxopentanoate + Coenzyme A + Nicotinamide adenine dinucleotide <=> Carbon dioxide + Isovaleryl-CoA + Nicotinamide adenine dinucleotide - reduced in the cytosol. 2-oxoisovalerate dehydrogenase (acylating; 4-methyl-2-oxopentaoate) (EC 1.2.1.25), no gene assigned.
- D-erythro-3-Methylmalate + Nicotinamide adenine dinucleotide => 2-Oxobutanoate + Carbon dioxide + Nicotinamide adenine dinucleotide - reduced in the cytosol. (2R,3S)-3-methylmalate:NAD+ oxidoreductase, encoded by 760798.3.1217.peg or 760798.3.1218.peg.
- 2-Oxobutanoate + Hydroxy ethyl Thiamin diphosphate <=> (S)-2-Aceto-2-hydroxybutanoate + Thiamine diphosphate in the cytosol. (S)-2-Aceto-2-hydroxybutanoate pyruvate-lyase (carboxylating) (EC 2.2.1.6), encoded by 760798.3.397_6.peg or 760798.3.398_7.peg.
- (S)-2-Aceto-2-hydroxybutanoate <=> (R)-3-Hydroxy-3-methyl-2-oxopentanoate in the cytosol. (S)-2-Aceto-2-hydroxybutanoate isomerase (EC 1.1.1.86, 5.4.99.3), encoded by CN56_RS05210.
- (R)-2,3-Dihydroxy-3-methylpentanoate + Nicotinamide adenine dinucleotide phosphate <=> (R)-3-Hydroxy-3-methyl-2-oxopentanoate + proton + Nicotinamide adenine dinucleotide phosphate - reduced in the cytosol. (R)-2,3-Dihydroxy-3-methylpentanoate:NADP+ oxidoreductase (EC 1.1.1.86), encoded by CN56_RS05210.
- (S)-2-Aceto-2-hydroxybutanoate + proton + Nicotinamide adenine dinucleotide phosphate - reduced <=> (R)-2,3-Dihydroxy-3-methylpentanoate + Nicotinamide adenine dinucleotide phosphate in the cytosol. ketol-acid reductoisomerase (2-Acetolactate) (EC 1.1.1.86), encoded by 760798.3.399.peg.
- (R)-2,3-Dihydroxy-3-methylpentanoate => 3-methyl-2-oxopentanoate + Water in the cytosol. Dihydroxy-acid dehydratase (2,3-dihydroxy-3-methylpentanoate) (EC 4.2.1.9), encoded by 760798.3.2027.peg.
- proton + Pyruvate + Thiamine diphosphate => Carbon dioxide + Hydroxy ethyl Thiamin diphosphate in the cytosol. pyruvatethiamin diphosphate acetaldehydetransferase (EC 2.2.1.6), encoded by CN56_RS05205 and CN56_RS05200.
- (S)-2-Acetolactate + Thiamine diphosphate <=> Hydroxy ethyl Thiamin diphosphate + Pyruvate in the cytosol. 2-Acetolactate pyruvate-lyase (carboxylating) (EC 2.2.1.6), encoded by 760798.3.397_6.peg or 760798.3.398_7.peg.
- 3-Carboxy-2-hydroxy-4-methylpentanoate + Nicotinamide adenine dinucleotide <=> 3-Carboxy-4-methyl-2-oxopentanoate + proton + Nicotinamide adenine dinucleotide - reduced in the cytosol. 3-isopropylmalate dehydrogenase (EC 1.1.1.85), encoded by 760798.3.1217.peg or 760798.3.1218.peg.
- 3-Carboxy-4-methyl-2-oxopentanoate + proton => 4-methyl-2-oxopentanoate + Carbon dioxide in the cytosol. 2-Oxo-4-methyl-3-carboxypentanoate decarboxylation (EC 1.1.1.85), no gene assigned.
- 3-Carboxy-2-hydroxy-4-methylpentanoate <=> 2-Isopropylmaleate + Water in the cytosol. 3-isopropylmalate dehydratase (EC 4.2.1.33), encoded by 760798.3.1215_16.peg.
- 2-Isopropylmaleate + Water <=> 3-Carboxy-3-hydroxy-4-methylpentanoate in the cytosol. 2-isopropylmalate hydratase (EC 4.2.1.33), encoded by 760798.3.1215_16.peg.
- (R)-2,3-Dihydroxy-3-methylbutanoate + Nicotinamide adenine dinucleotide phosphate <=> (S)-2-Acetolactate + proton + Nicotinamide adenine dinucleotide phosphate - reduced in the cytosol. ketol-acid reductoisomerase (2,3-dihydroxy-3-methylbutanoate) (EC 1.1.1.86), encoded by 760798.3.399.peg.
- (S)-2-Acetolactate <=> 2-Oxo-3-hydroxyisovalerate in the cytosol. (S)-2-Acetolactate isomerase (EC 5.4.99.3, 1.1.1.86), encoded by 760798.3.399.peg.
- (R)-2,3-Dihydroxy-3-methylbutanoate + Nicotinamide adenine dinucleotide phosphate <=> 2-Oxo-3-hydroxyisovalerate + proton + Nicotinamide adenine dinucleotide phosphate - reduced in the cytosol. ketol-acid reductoisomerase (2,3-dihydroxy-3-methylbutanoate) (EC 1.1.1.86), encoded by 760798.3.399.peg.

Genes: CN56_RS05210, 760798.3.1219.peg, 760798.3.1220.peg, 760798.3.962.peg, 760798.3.397_6.peg, 760798.3.398_7.peg, CN56_RS05205, CN56_RS05200, 760798.3.399.peg, 760798.3.2027.peg, 760798.3.761_18.peg, 760798.3.957_18.peg, 760798.3.1217.peg, 760798.3.1218.peg, 760798.3.1215_16.peg